Cardiolipin Biosynthesis CL(i-13:0/i-15:0/i-16:0/a-25:0)[rac] (PW449400)

Organism: Homo sapiens
Category: Metabolic

Summary
Cardiolipin (CL) is an important component of the inner mitochondrial membrane where it constitutes about 20% of the total lipid composition. It is essential for the optimal function of numerous enzymes that are involved in mitochondrial energy metabolism (Wikipedia). Cardiolipin biosynthesis occurs mainly in the mitochondria, but there also exists an alternative synthesis route for CDP-diacylglycerol that takes place in the endoplasmic reticulum. This second route may supplement this pathway. All membrane-localized enzymes are coloured dark green in the image. First, dihydroxyacetone phosphate (or glycerone phosphate) from glycolysis is used by the cytosolic enzyme glycerol-3-phosphate dehydrogenase [NAD(+)] to synthesize sn-glycerol 3-phosphate. Second, the mitochondrial outer membrane enzyme glycerol-3-phosphate acyltransferase esterifies an acyl-group to the sn-1 position of sn-glycerol 3-phosphate to form 1-acyl-sn-glycerol 3-phosphate (lysophosphatidic acid or LPA). Third, the enzyme 1-acyl-sn-glycerol-3-phosphate acyltransferase converts LPA into phosphatidic acid (PA or 1,2-diacyl-sn-glycerol 3-phosphate) by esterifying an acyl-group to the sn-2 position of the glycerol backbone. PA is then transferred to the inner mitochondrial membrane to continue cardiolipin synthesis. Fourth, magnesium-dependent phosphatidate cytidylyltransferase catalyzes the conversion of PA into CDP-diacylglycerol. Fifth, CDP-diacylglycerol--glycerol-3-phosphate 3-phosphatidyltransferase synthesizes phosphatidylglycerophosphate (PGP). Sixth, phosphatidylglycerophosphatase and protein-tyrosine phosphatase dephosphorylates PGP to form phosphatidylglycerol (PG). Last, cardiolipin synthase catalyzes the synthesis of cardiolipin by transferring a phosphatidyl group from a second CDP-diacylglycerol to PG. It requires a divalent metal cation cofactor.

Proteins
Glycerol-3-phosphate dehydrogenase [NAD(+)], cytoplasmic (GPD1, P21695); 1-Acyl-sn-glycerol-3-phosphate acyltransferase epsilon (AGPAT5, Q9NUQ2); Phosphatidate cytidylyltransferase 2 (CDS2, O95674); CDP-diacylglycerol--glycerol-3-phosphate 3-phosphatidyltransferase, mitochondrial (PGS1, Q32NB8); Phosphatidylglycerophosphatase and protein-tyrosine phosphatase 1 (PTPMT1, Q8WUK0); Cardiolipin synthase (CRLS1, Q9UJA2); Glycerol-3-phosphate acyltransferase

Genes in the diagram
GPAM

Metabolites
CDP-DG(i-13:0/i-15:0); CDP-DG(i-16:0/a-25:0); Coenzyme A; Cytidine monophosphate; Cytidine triphosphate; Dihydroxyacetone phosphate; Glycerol 3-phosphate; Hydrogen Ion; Isopentadecanoyl-CoA; Isotridecanoyl-CoA; LysoPA(i-13:0/0:0); NAD; NADH; PA(i-13:0/i-15:0); PG(16:0/16:0); PGP(i-13:0/i-15:0); Phosphate; Pyrophosphate; Water

Reactions among these elements
1. Dihydroxyacetone phosphate + NADH => Glycerol 3-phosphate + NAD; catalysed by Glycerol-3-phosphate dehydrogenase [NAD(+)], cytoplasmic (GPD1)
2. Isotridecanoyl-CoA + Glycerol 3-phosphate => Coenzyme A + LysoPA(i-13:0/0:0); catalysed by Glycerol-3-phosphate acyltransferase (GPAM)
3. LysoPA(i-13:0/0:0) + Isopentadecanoyl-CoA => PA(i-13:0/i-15:0) + Coenzyme A; catalysed by 1-Acyl-sn-glycerol-3-phosphate acyltransferase epsilon (AGPAT5)
4. Cytidine triphosphate + PA(i-13:0/i-15:0) => Pyrophosphate + CDP-DG(i-13:0/i-15:0); catalysed by Phosphatidate cytidylyltransferase 2 (CDS2)
5. CDP-DG(i-13:0/i-15:0) + Glycerol 3-phosphate => PGP(i-13:0/i-15:0) + Cytidine monophosphate; catalysed by CDP-diacylglycerol--glycerol-3-phosphate 3-phosphatidyltransferase, mitochondrial (PGS1)

References
PMID 16678169, PMID 21173190, PMID 22409430, PMID 16460752